Synechocystis sp. PCC 6803 (krotlkpt/syn6803): Reactions with no subsystem
Organism: Synechocystis sp. PCC 6803
79 reactions and 105 genes.

1. AG0031
   5-Guanidino-2-oxopentanoate + H2O2 => 4-Guanidinobutanoate + CO2 + H2O  (cytosol)

2. BM0002
   0.7749 dCTP + 0.8487 dATP + 0.7772 dGTP + 0.8517 dTTP => 0.985 DNA component of biomass + 3.2525 Diphosphate  (cytosol)

3. BM0009
   53.35 ATP [cytosol] + 53.35 H2O [cytosol] + 0.5165 Protein component of biomass [cytosol] + 0.0314 DNA component of biomass [cytosol] + 0.1722 RNA component of biomass [cytosol] + 0.0597 Cell wall component of biomass [cytosol] + 0.1215 Lipid component of biomass [cytosol] + 0.0294 Soluble pool component of biomass [cytosol] + 0.0101 Ion component of biomass [cytosol] + 0.0247 Pigment component of biomass [cytosol] + 0.0345 Glycogen component of biomass [cytosol] => Biomass [extracellular space] + 53.35 ADP [cytosol] + 53.35 Orthophosphate [cytosol] + 53.35 H+ [cytosol]

4. BM0003
   0.808 GTP + 0.73 ATP + 0.7799 CTP + 0.8012 UTP => 0.985 RNA component of biomass + 3.1191 Diphosphate  (cytosol)

5. BM0006
   1.147 Putrescine + 0.233 Spermidine + 0.01 Acetyl-CoA + 0.006 CoA + 0.003 Succinyl-CoA + 0.001 Malonyl-CoA + 0.062 NAD+ + 0.002 NADH + 0.004 NADP+ + 0.012 NADPH + 0.008 FAD + 0.008 Tetrahydrofolate + 0.008 5,10-Methenyltetrahydrofolate + 0.008 5-Methyltetrahydrofolate + 0.008 Thiamin diphosphate + 0.008 Pyridoxal phosphate + 0.008 Heme O + 0.008 Heme A + 0.008 Heme + 0.008 Glutathione + 0.008 Cobamide coenzyme + 0.002 di-trans,poly-cis-Undecaprenyl diphosphate + 0.008 10-Formyltetrahydrofolate + 0.008 Chorismate + 0.008 S-Adenosyl-L-methionine + 0.008 Riboflavin => 0.985 Soluble pool component of biomass  (cytosol)

6. CA0012
   beta-Carotene + Oxygen => Echinenone + H2O  (cytosol)
   Genes: slr0088

7. BM0008
   0.827 Chlorophyll a + 0.134 beta-Carotene + 0.113 Zeaxanthin + 0.098 Echinenone + 0.063 gamma-Carotene + 0.01 alpha-Tocopherol + 0.001 beta-Tocopherol + 0.001 gamma-Tocopherol + 0.009 delta-Tocopherol + 0.067 Phylloquinone => 0.985 Pigment component of biomass  (cytosol)

8. CP0018, EC 1.3.7.7
   Protochlorophyllide + 2 Reduced ferredoxin + 2 ATP + 2 H2O => Chlorophyllide + 2 Oxidized ferredoxin + 2 ADP + 2 Orthophosphate  (cytosol)
   Genes: slr0749 and slr0750 and slr0772

9. Ferredoxin thioredoxin reductase (FTR), EC 1.8.7.2
   2 Reduced ferredoxin + Thioredoxin disulfide + 2 H+ <=> 2 Oxidized ferredoxin + Thioredoxin  (cytosol)
   Genes: sll0554 and ssr0330

10. GE0002
   HCO3- <=> Carbonic acid  (carboxyzome)

11. Glycine oxidoreductase (NADH) (GOR1), EC 1.4.1.1
   Glycine + H2O + NAD+ <=> Glyoxylate + NH3 + NADH + H+  (cytosol)
   Genes: sll1682

12. GM0038, EC 6.3.2.2
   ATP + L-Glutamate + (S)-2-Aminobutanoate <=> ADP + Orthophosphate + gamma-L-Glutamyl-L-2-aminobutyrate + H+  (cytosol)
   Genes: slr0990

13. GM0040, EC 6.3.2.3
   ATP + gamma-L-Glutamyl-L-2-aminobutyrate + Glycine => ADP + Orthophosphate + Ophthalmate + 3 H+  (cytosol)
   Genes: slr1238

14. HE0004, EC 1.14.14.18
   Heme + 6 Reduced ferredoxin + 3 Oxygen + 5 H+ => Biliverdin + CO + Fe2+ + 6 Oxidized ferredoxin + 3 H2O  (cytosol)
   Genes: sll1184 or sll1875

15. BM0007
   17.04 Potassium + 1.136 NH4+ + 0.757 Magnesium + 0.454 Calcium + 0.682 Fe2+ + 0.682 Fe3+ + 0.303 Copper + 0.303 Manganese + 0.303 Molybdate + 0.303 Cobalt ion + 0.303 Zinc + 0.379 Sulfate + 0.379 Orthophosphate + 0.379 Sodium => 0.985 Ion component of biomass  (cytosol)

16. Delta-9 desaturase (DES2_C16), EC 1.14.19.1
   (9Z)-Hexadecanoyl-[acp] + NADPH + H+ + Oxygen <=> Hexadecenoyl-[acyl-carrier protein] + NADP+ + 2 H2O  (cytosol)
   Genes: sll0541

17. LI0037, EC 1.14.19.1
   Octadecanoyl-[acyl-carrier protein] + NADPH + H+ + Oxygen <=> Oleoyl-[acyl-carrier protein] + NADP+ + 2 H2O  (cytosol)
   Genes: sll0541

18. LI0038, EC 1.14.19.-
   Oleoyl-[acyl-carrier protein] + NADPH + H+ + Oxygen <=> Linoleoyl-[acyl-carrier protein] + NADP+ + 2 H2O  (cytosol)
   Genes: slr1350

19. Delta-6 desaturase (DES2_6B), EC 1.14.19.3
   Linoleoyl-[acyl-carrier protein] + NADPH + H+ + Oxygen <=> gamma-Linolenoyl-ACPgamma-Linolenoyl-[acyl-carrier protein](6Z,9Z,12Z)-Octadecatrienoyl-ACP(6Z,9Z,12Z)-Octadecatrienoyl-[acyl-carrier protein] + NADP+ + 2 H2O  (cytosol)
   Genes: sll0262

20. Delta-15 desaturase (DES2_15), EC 1.14.19.-
   Linoleoyl-[acyl-carrier protein] + NADPH + H+ + Oxygen <=> alpha-Linolenoyl-ACP + NADP+ + 2 H2O  (cytosol)
   Genes: sll1441

21. Delta-6 desaturase (DES2_6), EC 1.14.19.3
   alpha-Linolenoyl-ACP + NADPH + H+ + Oxygen <=> Stearidonoyl-[acp]Stearidonoyl-[acyl-carrier protein](6Z,9Z,12Z,Z15)-Octadecatrienoyl-ACP(6Z,9Z,12Z,Z15)-Octadecatrienoyl-[acyl-carrier protein] + NADP+ + 2 H2O  (cytosol)
   Genes: sll0262

22. 1-octadec-enoyl-sn-glycerol 3-phosphate O-acyltransferase (n-C18 3) (AGPAT183_9_12_16)
   Linoleoyl-[acyl-carrier protein] + 1-octadec-9-12-15-trienoyl-sn-glycerol 3-phosphate => Acyl-carrier protein + 1,2-dioctadec-9-12-15-trienoyl-sn-glycerol 3-phosphate  (cytosol)
   Genes: sll1848 and sll1752 and slr2060

23. Diacylglycerol kinase (n-C18:3 9 12 15) (DAGK183_9_12_15)
   1,2-Diacyl-sn-glycerol (dioctadec-9-12-15-trienoyl, n-C18 3) + ATP <=> ADP + 1,2-dioctadec-9-12-15-trienoyl-sn-glycerol 3-phosphate  (cytosol)
   Genes: slr0054

24. ME0003
   H2O <=> H+ + HO-  (extracellular space)

25. ME0002
   CO2 + HO- <=> HCO3-  (extracellular space)

26. HMR 5409 (HMR_5409)
   Carbonic acid <=> HCO3-  (extracellular space)

27. ME0007
   HCO3- <=> CarbonateCO32-  (extracellular space)

28. ME0008
   HCO3- + HO- + H+ <=> CarbonateCO32- + H2O  (extracellular space)

29. ME0006
   Carbonic acid + H+ <=> CO2 + H2O  (extracellular space)

30. PR0002
   Photon => Photons with 680nm wavelength  (thylakoid membrane)

31. PR0036
   Photons with 680nm wavelength + Neutral reaction centre of the Photosystem II (light with 680 nm is sufficient for the excitation of the one reaction center) + Internal bound plastoquinone of the Photosystem II => Positive charged reaction centre of the Photosystem II (light with 680 nm is sufficient for the excitation of the one reaction center) + Internal bound semiquinone radical of the Photosystem II  (thylakoid membrane)
   Genes: sll0258 and sll0427 and sll0849 and sll0851 and sll1194 and sll1398 and sll1418 and sll1867 and slr0906 and slr0927 and slr1181 and slr1311 and slr1645 and slr1739 and slr2034 and sml0001 and sml0002 and sml0003 and sml0005 and sml0007 and smr0001 and smr0006 and smr0007 and smr0008 and smr0009 and ssl2598 and ssr3451 and sll0217 and sll0219 and sll1281

32. PR0039
   Positive charged reaction centre of the Photosystem II (light with 680 nm is sufficient for the excitation of the one reaction center) + Starting state of a cluster of probably four manganese atoms => Neutral reaction centre of the Photosystem II (light with 680 nm is sufficient for the excitation of the one reaction center) + First oxidation state of the cluster of manganese atoms in the Photosystem II (needed for water splitting)  (thylakoid membrane)
   Genes: sll0258 and sll0427 and sll0849 and sll0851 and sll1194 and sll1398 and sll1418 and sll1867 and slr0906 and slr0927 and slr1181 and slr1311 and slr1645 and slr1739 and slr2034 and sml0001 and sml0002 and sml0003 and sml0005 and sml0007 and smr0001 and smr0006 and smr0007 and smr0008 and smr0009 and ssl2598 and ssr3451 and sll0217 and sll0219 and sll1281

33. PR0040
   Positive charged reaction centre of the Photosystem II (light with 680 nm is sufficient for the excitation of the one reaction center) + First oxidation state of the cluster of manganese atoms in the Photosystem II (needed for water splitting) => Neutral reaction centre of the Photosystem II (light with 680 nm is sufficient for the excitation of the one reaction center) + Second oxidation state of the cluster of manganese atoms in the Photosystem II (needed for water splitting)  (thylakoid membrane)
   Genes: sll0258 and sll0427 and sll0849 and sll0851 and sll1194 and sll1398 and sll1418 and sll1867 and slr0906 and slr0927 and slr1181 and slr1311 and slr1645 and slr1739 and slr2034 and sml0001 and sml0002 and sml0003 and sml0005 and sml0007 and smr0001 and smr0006 and smr0007 and smr0008 and smr0009 and ssl2598 and ssr3451 and sll0217 and sll0219 and sll1281

34. PR0041
   Positive charged reaction centre of the Photosystem II (light with 680 nm is sufficient for the excitation of the one reaction center) + Second oxidation state of the cluster of manganese atoms in the Photosystem II (needed for water splitting) => Neutral reaction centre of the Photosystem II (light with 680 nm is sufficient for the excitation of the one reaction center) + Third oxidation state of the cluster of manganese atoms in the Photosystem II (needed for water splitting)  (thylakoid membrane)
   Genes: sll0258 and sll0427 and sll0849 and sll0851 and sll1194 and sll1398 and sll1418 and sll1867 and slr0906 and slr0927 and slr1181 and slr1311 and slr1645 and slr1739 and slr2034 and sml0001 and sml0002 and sml0003 and sml0005 and sml0007 and smr0001 and smr0006 and smr0007 and smr0008 and smr0009 and ssl2598 and ssr3451 and sll0217 and sll0219 and sll1281

35. PR0042
   Positive charged reaction centre of the Photosystem II (light with 680 nm is sufficient for the excitation of the one reaction center) + Third oxidation state of the cluster of manganese atoms in the Photosystem II (needed for water splitting) => Neutral reaction centre of the Photosystem II (light with 680 nm is sufficient for the excitation of the one reaction center) + Fourth oxidation state of the cluster of manganese atoms in the Photosystem II (needed for water splitting)  (thylakoid membrane)
   Genes: sll0258 and sll0427 and sll0849 and sll0851 and sll1194 and sll1398 and sll1418 and sll1867 and slr0906 and slr0927 and slr1181 and slr1311 and slr1645 and slr1739 and slr2034 and sml0001 and sml0002 and sml0003 and sml0005 and sml0007 and smr0001 and smr0006 and smr0007 and smr0008 and smr0009 and ssl2598 and ssr3451 and sll0217 and sll0219 and sll1281

36. PR0003
   Photon => Photons with 700nm wavelength  (thylakoid membrane)

37. PR0019, EC 1.10.9.1
   PQ_B6_SPlastoquinone located at the stromal side of the Cytochrome-b6/f complex => Plastoquinone-9  (thylakoid membrane)
   Genes: sll1182 and sll1316 and sll1317 and slr0342 and slr0343 and slr1185 and sml0004 and smr0003 and smr0010 and sll1796 and ssl3803

38. PR0006, EC 1.6.5.3
   NADPH [cytosol] + Plastoquinone-9 [thylakoid membrane] + H2O [cytosol] + CO2 [cytosol] + 4 H+ [cytosol] => NADP+ [cytosol] + Plastoquinol-9 [thylakoid membrane] + 4 H+ [thylakoid] + HCO3- [cytosol]
   Genes: slr1281 and sll1732 and sll0520 and sll0027 and ssr1386 and slr0844 and sll0223 and sll1733 and sll1734 and sll0522 and sll0519 and slr1291 and slr0331 and sll0521 and sll0026 and slr1279 and slr0261 and slr1280 and slr1623 and sll1262 and slr2007 and slr2009 and ssl0352 and slr1302 and ssl1690 and sll8031

39. PR0025, EC 1.10.9.1
   PQ_B6_SPlastoquinone located at the stromal side of the Cytochrome-b6/f complex => Plastoquinone-9  (cytosolic membrane)
   Genes: sll1182 and sll1316 and sll1317 and slr0342 and slr0343 and slr1185 and sml0004 and smr0003 and smr0010 and sll1796 and ssl3803

40. PR0007, EC 1.6.5.3
   NADPH [cytosol] + Plastoquinone-9 [cytosolic membrane] + H2O [cytosol] + CO2 [cytosol] + 4 H+ [cytosol] => NADP+ [cytosol] + Plastoquinol-9 [cytosolic membrane] + 4 H+ [periplasm] + HCO3- [cytosol]
   Genes: slr1281 and sll1732 and sll0520 and sll0027 and ssr1386 and slr0844 and sll0223 and sll1733 and sll1734 and sll0522 and sll0519 and slr1291 and slr0331 and sll0521 and sll0026 and slr1279 and slr0261 and slr1280 and slr1623 and sll1262 and slr2007 and slr2009 and ssl0352 and slr1302 and ssl1690 and sll8031

41. Plastoquinone biosynthesis 1 (PQBS1)
   3-Nonaprenyl-4-hydroxybenzoate + 2 H+ + 2 NADH => 2-Methyl-6-solanyl-1,4-benzoquinol + H2O + 2 NAD+  (cytosol)
   Genes: sll0936 or slr1099 or slr1300

42. RI0011, EC 1.13.11.79
   Reduced FMN + Oxygen => Dimethylbenzimidazole + D-Erythrose 4-phosphate + DialurateDialuric acid + 2 H+  (cytosol)
   Genes: slr1719 or slr0001

43. SS0016
   2-(beta-D-Glucosyl)-sn-glycerolGlucosylglycerol + ADP + H+ => ADP-glucose + Glycerol  (cytosol)
   Genes: slr1670

44. ST0006, EC 3.2.1.-
   Glycogen + H2O => D-Glucose + Glycogen granule  (cytosol)
   Genes: slr1857 or slr0237

45. TP0003
   L-Cysteine + ATP + 1-Deoxy-D-xylulose 5-phosphate + Glycine + Oxygen => 2-(2-Carboxy-4-methylthiazol-5-yl)ethyl phosphate + Diphosphate + L-Alanine + 2 H2O2 + AMP + 2 H+  (cytosol)
   Genes: ssr0102 and slr0633 and sll0704 and slr0077 and slr0387 and sll1536

46. BM0001
   0.766 L-Alanine + 0.455 L-Arginine + 0.366 L-Asparagine + 0.454 L-Aspartate + 0.09 L-Cysteine + 0.502 L-Glutamine + 0.546 L-Glutamate + 0.666 Glycine + 0.168 L-Histidine + 0.566 L-Isoleucine + 1.029 L-Leucine + 0.378 L-Lysine + 0.177 L-Methionine + 0.362 L-Phenylalanine + 0.463 L-Proline + 0.524 L-Serine + 0.496 L-Threonine + 0.14 L-Tryptophan + 0.263 L-Tyrosine + 0.608 L-Valine => 0.985 Protein component of biomass + 9.0197 H2O  (cytosol)

47. Glycogen component of biomass reaction (BM0010)
   6.16748 Glycogen => 0.985 Glycogen component of biomass  (cytosol)

48. Arogenate dehydrogenase (ARODH)
   L-Arogenate + NADP+ => CO2 + H+ + NADPH + L-Tyrosine  (cytosol)
   Genes: slr2081

49. Cytosine deaminase (CSND_1)
   Cytosine + H2O + H+ => NH3 + Uracil  (cytosol)
   Genes: slr1237

50. Delta-9 desaturase (DES2_9)
   H+ + NADPH + Oxygen + Octadecanoyl-[acyl-carrier protein] => 2 H2O + NADP+ + Cis-octadec-9-enoyl-[acyl-carrier protein] (n-C18 1)  (cytosol)
   Genes: sll0541

51. UDPglucose:1,2-diacylglycerol 3-beta-D-glucosyltransferase (n-C16 0) (12MGDG160)
   1,2-Diacyl-sn-glycerol (dihexadecanoyl, n-C16:0) + UDP-glucose => 2 H+ + UDP + 3-D-glucosyl-1,2-Diacylglycerol (n-C16::0)  (cytosol)
   Genes: sll1377

52. 1,2-diacylglycerol 3-beta-D-glucose epimerase(n-C16 0) (MGDGE160)
   3-D-glucosyl-1,2-Diacylglycerol (n-C16::0) <=> 1,2-Diacyl-3-beta-D-galactosyl-sn-glycerol (n-C16::0)  (cytosol)
   Genes: sll1376

53. BM0005
   0.25274 1,2-Diacyl-3-beta-D-galactosyl-sn-glycerol (n-C16::0) + 0.01471 1,2-Diacyl-3-beta-D-galactosyl-sn-glycerol (n-C16::1) + 0.00065 1,2-Diacyl-3-beta-D-galactosyl-sn-glycerol (n-C18::0) + 0.00603 1,2-Diacyl-3-beta-D-galactosyl-sn-glycerol (n-C18::1) + 0.00603 1,2-Diacyl-3-beta-D-galactosyl-sn-glycerol (n-C18::1:9) + 0.08048 1,2-Diacyl-3-beta-D-galactosyl-sn-glycerol (n-C18::2) + 0.11998 1,2-Diacyl-3-beta-D-galactosyl-sn-glycerol (n-C18::3 (6,9,12)) + 0.0006 1,2-Diacyl-3-beta-D-galactosyl-sn-glycerol (n-C18::3 (9,12,15)) + 0.00362 1,2-Diacyl-3-beta-D-galactosyl-sn-glycerol (n-C18::4) + 0.17306 Digalactosyl-diacylglycerol(n-C160::0) + 0.01278 Digalactosyl-diacylglycerol(n-C160::1) + 0.00296 Digalactosyl-diacylglycerol(n-C180::0) + 0.00387 Digalactosyl-diacylglycerol(n-C180::1) + 0.00387 Digalactosyl-diacylglycerol(n-C180::1:9) + 0.04418 Digalactosyl-diacylglycerol(n-C180::2) + 0.0961 Digalactosyl-diacylglycerol(n-C180::3 (6,9,12)) + 0.00126 Digalactosyl-diacylglycerol(n-C180::3 (9,12,15)) + 0.00521 Digalactosyl-diacylglycerol(n-C180::4) + 0.19906 Sulfoquinovosyldiacylglycerol (n-C16::0) + 0.023 Sulfoquinovosyldiacylglycerol (n-C16::1) + 0.00437 Sulfoquinovosyldiacylglycerol (n-C18::0) + 0.02557 Sulfoquinovosyldiacylglycerol (n-C18::1) + 0.02557 Sulfoquinovosyldiacylglycerol (n-C18::1:9) + 0.06797 Sulfoquinovosyldiacylglycerol (n-C18::2) + 0.00291 Sulfoquinovosyldiacylglycerol (n-C18::3 (6,9,12)) + 0.0021 Sulfoquinovosyldiacylglycerol (n-C18::3 (9,12,15)) + 0.06664 Phosphatidylglycerol (dihexadecanoyl, n-C16:0) + 0.00114 Phosphatidylglycerol (dihexadec-9-enoyl, n-C16:1) + 0.00228 Phosphatidylglycerol (dioctadecanoyl, n-C18:0) + 0.00425 Phosphatidylglycerol (dioctadec-11-enoyl, n-C18:1) + 0.00425 Phosphatidylglycerol (dioctadec-9-enoyl, n-C18 1) + 0.04319 Phosphatidylglycerol (dioctadec-9-12-dienoyl, n-C18 2) + 0.01079 Phosphatidylglycerol (dioctadec-9-12-15-trienoyl, n-C18 3) => 0.985 Lipid component of biomass  (cytosol)

54. Diacylglycerol kinase (n-C18:4) (DAGK184_6_9_12_15)
   1,2-Diacyl-sn-glycerol (dioctadec-6-9-12-15-tetraenoyl, n-C18 4) + ATP <=> ADP + 1,2-dioctadec-6-9-12-15-tetraenoyl-sn-glycerol 3-phosphate  (cytosol)
   Genes: slr0054

55. Diacylglycerol kinase (n-C18:3 6 9 12) (DAGK183_6_9_12)
   1,2-Diacyl-sn-glycerol (dioctadec-6-9-12-trienoyl, n-C18 3) + ATP <=> ADP + 1,2-dioctadec-6-9-12-trienoyl-sn-glycerol 3-phosphate  (cytosol)
   Genes: slr0054

56. UDPglucose:1,2-diacylglycerol 3-beta-D-glucosyltransferase (n-C16 1) (12MGDG161)
   1,2-Diacyl-sn-glycerol (dihexadec-9-enoyl, n-C16:1) + UDP-glucose => 2 H+ + UDP + 3-D-glucosyl-1,2-Diacylglycerol (n-C16::1)  (cytosol)
   Genes: sll1377

57. 1,2-diacylglycerol 3-beta-D-glucose epimerase(n-C16 1) (MGDGE161)
   3-D-glucosyl-1,2-Diacylglycerol (n-C16::1) <=> 1,2-Diacyl-3-beta-D-galactosyl-sn-glycerol (n-C16::1)  (cytosol)
   Genes: sll1376

58. 3-beta-D-Galactosyl-1,2-diacylglycerol mono-beta-D-galactosyldiacyl glycerol beta-D-galactosyltransferase (n-C16 1) (MGT161)
   2 1,2-Diacyl-3-beta-D-galactosyl-sn-glycerol (n-C16::1) => 1,2-Diacyl-sn-glycerol (dihexadec-9-enoyl, n-C16:1) + Digalactosyl-diacylglycerol(n-C160::1)  (cytosol)
   Genes: slr1508

59. UDPglucose:1,2-diacylglycerol 3-beta-D-glucosyltransferase (n-C18 0) (12MGDG180)
   1,2-Diacyl-sn-glycerol (dioctadecanoyl, n-C18:0) + UDP-glucose => 2 H+ + UDP + 3-D-glucosyl-1,2-Diacylglycerol (n-C18::0)  (cytosol)
   Genes: sll1377

60. 1,2-diacylglycerol 3-beta-D-glucose epimerase(n-C18 0) (MGDGE180)
   3-D-glucosyl-1,2-Diacylglycerol (n-C18::0) <=> 1,2-Diacyl-3-beta-D-galactosyl-sn-glycerol (n-C18::0)  (cytosol)
   Genes: sll1376

61. 3-beta-D-Galactosyl-1,2-diacylglycerol mono-beta-D-galactosyldiacyl glycerol beta-D-galactosyltransferase (n-C18 0) (MGT180)
   2 1,2-Diacyl-3-beta-D-galactosyl-sn-glycerol (n-C18::0) => 1,2-Diacyl-sn-glycerol (dioctadecanoyl, n-C18:0) + Digalactosyl-diacylglycerol(n-C180::0)  (cytosol)
   Genes: slr1508

62. UDPglucose:1,2-diacylglycerol 3-beta-D-glucosyltransferase (n-C18 1) (12MGDG181)
   1,2-Diacyl-sn-glycerol (dioctadec-11-enoyl, n-C18:1) + UDP-glucose => 2 H+ + UDP + 3-D-glucosyl-1,2-Diacylglycerol (n-C18::1)  (cytosol)
   Genes: sll1377

63. 1,2-diacylglycerol 3-beta-D-glucose epimerase(n-C18 1) (MGDGE181)
   3-D-glucosyl-1,2-Diacylglycerol (n-C18::1) <=> 1,2-Diacyl-3-beta-D-galactosyl-sn-glycerol (n-C18::1)  (cytosol)
   Genes: sll1376

64. 3-beta-D-Galactosyl-1,2-diacylglycerol mono-beta-D-galactosyldiacyl glycerol beta-D-galactosyltransferase (n-C18 1) (MGT181)
   2 1,2-Diacyl-3-beta-D-galactosyl-sn-glycerol (n-C18::1) => 1,2-Diacyl-sn-glycerol (dioctadec-11-enoyl, n-C18:1) + Digalactosyl-diacylglycerol(n-C180::1)  (cytosol)
   Genes: slr1508

65. UDPglucose:1,2-diacylglycerol 3-beta-D-glucosyltransferase (n-C18 1) (12MGDG181_9)
   UDP-glucose + 1,2-Diacyl-sn-glycerol (dioctadec-9-enoyl, n-C18 1) => 2 H+ + UDP + 3-D-glucosyl-1,2-Diacylglycerol (n-C18::1:9)  (cytosol)
   Genes: sll1377

66. 1,2-diacylglycerol 3-beta-D-glucose epimerase(n-C18 1) (MGDGE181_9)
   3-D-glucosyl-1,2-Diacylglycerol (n-C18::1:9) <=> 1,2-Diacyl-3-beta-D-galactosyl-sn-glycerol (n-C18::1:9)  (cytosol)
   Genes: sll1376

67. 3-beta-D-Galactosyl-1,2-diacylglycerol mono-beta-D-galactosyldiacyl glycerol beta-D-galactosyltransferase (n-C18 1) (MGT181_9)
   2 1,2-Diacyl-3-beta-D-galactosyl-sn-glycerol (n-C18::1:9) => 1,2-Diacyl-sn-glycerol (dioctadec-9-enoyl, n-C18 1) + Digalactosyl-diacylglycerol(n-C180::1:9)  (cytosol)
   Genes: slr1508

68. UDPglucose:1,2-diacylglycerol 3-beta-D-glucosyltransferase (n-C18 2) (12MGDG182_9_12)
   UDP-glucose + 1,2-Diacyl-sn-glycerol (dioctadec-9-12-dienoyl, n-C18 2) => 2 H+ + UDP + 3-D-glucosyl-1,2-Diacylglycerol (n-C18::2)  (cytosol)
   Genes: sll1377

69. 1,2-diacylglycerol 3-beta-D-glucose epimerase(n-C18 2) (MGDGE182_9_12)
   3-D-glucosyl-1,2-Diacylglycerol (n-C18::2) <=> 1,2-Diacyl-3-beta-D-galactosyl-sn-glycerol (n-C18::2)  (cytosol)
   Genes: sll1376

70. 3-beta-D-Galactosyl-1,2-diacylglycerol mono-beta-D-galactosyldiacyl glycerol beta-D-galactosyltransferase (n-C18 2) (MGT182_9_12)
   2 1,2-Diacyl-3-beta-D-galactosyl-sn-glycerol (n-C18::2) => 1,2-Diacyl-sn-glycerol (dioctadec-9-12-dienoyl, n-C18 2) + Digalactosyl-diacylglycerol(n-C180::2)  (cytosol)
   Genes: slr1508

71. UDPglucose:1,2-diacylglycerol 3-beta-D-glucosyltransferase (n-C18 4) (12MGDG184_6_9_12_15)
   UDP-glucose + 1,2-Diacyl-sn-glycerol (dioctadec-6-9-12-15-tetraenoyl, n-C18 4) => 2 H+ + UDP + 3-D-glucosyl-1,2-Diacylglycerol (n-C18::4)  (cytosol)
   Genes: sll1377

72. 1,2-diacylglycerol 3-beta-D-glucose epimerase(n-C18 4) (MGDGE184_6_9_12_15)
   3-D-glucosyl-1,2-Diacylglycerol (n-C18::4) <=> 1,2-Diacyl-3-beta-D-galactosyl-sn-glycerol (n-C18::4)  (cytosol)
   Genes: sll1376

73. 3-beta-D-Galactosyl-1,2-diacylglycerol mono-beta-D-galactosyldiacyl glycerol beta-D-galactosyltransferase (n-C18 4) (MGT184_6_9_12_15)
   2 1,2-Diacyl-3-beta-D-galactosyl-sn-glycerol (n-C18::4) => 1,2-Diacyl-sn-glycerol (dioctadec-6-9-12-15-tetraenoyl, n-C18 4) + Digalactosyl-diacylglycerol(n-C180::4)  (cytosol)
   Genes: slr1508

74. UDPglucose:1,2-diacylglycerol 3-beta-D-glucosyltransferase (n-C18 3) (12MGDG183_9_12_15)
   UDP-glucose + 1,2-Diacyl-sn-glycerol (dioctadec-9-12-15-trienoyl, n-C18 3) => 2 H+ + UDP + 3-D-glucosyl-1,2-Diacylglycerol (n-C18::3 (9,12,15))  (cytosol)
   Genes: sll1377

75. 1,2-diacylglycerol 3-beta-D-glucose epimerase(n-C18 3) (MGDGE183_9_12_15)
   3-D-glucosyl-1,2-Diacylglycerol (n-C18::3 (9,12,15)) <=> 1,2-Diacyl-3-beta-D-galactosyl-sn-glycerol (n-C18::3 (9,12,15))  (cytosol)
   Genes: sll1376

76. 3-beta-D-Galactosyl-1,2-diacylglycerol mono-beta-D-galactosyldiacyl glycerol beta-D-galactosyltransferase (n-C18 3) (MGT183_9_12_15)
   2 1,2-Diacyl-3-beta-D-galactosyl-sn-glycerol (n-C18::3 (9,12,15)) => 1,2-Diacyl-sn-glycerol (dioctadec-9-12-15-trienoyl, n-C18 3) + Digalactosyl-diacylglycerol(n-C180::3 (9,12,15))  (cytosol)
   Genes: slr1508

77. UDPglucose:1,2-diacylglycerol 3-beta-D-glucosyltransferase (n-C18 3) (12MGDG183_6_9_12)
   UDP-glucose + 1,2-Diacyl-sn-glycerol (dioctadec-6-9-12-trienoyl, n-C18 3) => 2 H+ + UDP + 3-D-glucosyl-1,2-Diacylglycerol (n-C18::3 (6,9,12))  (cytosol)
   Genes: sll1377

78. 1,2-diacylglycerol 3-beta-D-glucose epimerase(n-C18 3) (MGDGE183_6_9_12)
   3-D-glucosyl-1,2-Diacylglycerol (n-C18::3 (6,9,12)) <=> 1,2-Diacyl-3-beta-D-galactosyl-sn-glycerol (n-C18::3 (6,9,12))  (cytosol)
   Genes: sll1376

79. 3-beta-D-Galactosyl-1,2-diacylglycerol mono-beta-D-galactosyldiacyl glycerol beta-D-galactosyltransferase (n-C18 3) (MGT183_6_9_12)
   2 1,2-Diacyl-3-beta-D-galactosyl-sn-glycerol (n-C18::3 (6,9,12)) => 1,2-Diacyl-sn-glycerol (dioctadec-6-9-12-trienoyl, n-C18 3) + Digalactosyl-diacylglycerol(n-C180::3 (6,9,12))  (cytosol)
   Genes: slr1508